One subsystem of BiGGr 562_20517, a genome-scale metabolic model of Escherichia coli (genome 562.20517): 16 reactions and 16 genes.

1. 3-isopropylmalate dehydrogenase, EC 1.1.1.85
   (2R,3S)-3-isopropylmalate(2-) + NAD(1-) -> (2S)-2-isopropyl-3-oxosuccinate(2-) + hydron + NADH(2-)  (cytosol)
   Genes: EMLEAOCG_03427 or EMLEAOCG_01321
   Rhea 10892

2. 2-Oxo-4-methyl-3-carboxypentanoate decarboxylation, EC 1.1.1.85
   (2S)-2-isopropyl-3-oxosuccinate(2-) + hydron -> 4-methyl-2-oxopentanoate + CO2  (cytosol)
   Genes: none (spontaneous)
   Rhea 25078

3. leucine transaminase (irreversible), EC 2.6.1.42, 2.6.1.6, 2.6.1.67
   4-methyl-2-oxopentanoate + L-glutamate(1-) -> 2-oxoglutarate(2-) + L-leucine zwitterion  (cytosol)
   Genes: EMLEAOCG_04214 or EMLEAOCG_03912
   Rhea 18321

4. isoleucine transaminase, EC 2.6.1.42
   2-oxoglutarate(2-) + L-isoleucine zwitterion <-> (S)-3-methyl-2-oxovalerate + L-glutamate(1-)  (cytosol)
   Genes: EMLEAOCG_04214
   Rhea 24801

5. valine transaminase, EC 2.6.1.42, 2.6.1.6
   2-oxoglutarate(2-) + L-valine zwitterion <-> 3-methyl-2-oxobutanoate + L-glutamate(1-)  (cytosol)
   Genes: EMLEAOCG_04214
   Rhea 24813

6. 2-isopropylmalate synthase, EC 2.3.3.13
   3-methyl-2-oxobutanoate + acetyl-CoA(4-) + H2O -> (2S)-2-isopropylmalate(2-) + coenzyme A(4-) + hydron  (cytosol)
   Genes: EMLEAOCG_03426
   Rhea 21524

7. 2-isopropylmalate hydratase, EC 4.2.1.33
   2-isopropylmaleate(2-) + H2O <-> (2S)-2-isopropylmalate(2-)  (cytosol)
   Genes: EMLEAOCG_03429 and EMLEAOCG_03428
   Rhea 16293

8. 2-aceto-2-hydroxybutanoate synthase, EC 2.2.1.6
   2-oxobutanoate + hydron + pyruvate -> (S)-2-acetyl-2-hydroxybutanoate + CO2  (cytosol)
   Genes: (EMLEAOCG_04320 and EMLEAOCG_04319) or (EMLEAOCG_03424 and EMLEAOCG_03423)
   Rhea 27654

9. ketol-acid reductoisomerase (2-Acetolactate), EC 1.1.1.86
   (S)-2-acetyl-2-hydroxybutanoate + hydron + NADPH(4-) <-> (2R,3R)-2,3-dihydroxy-3-methylpentanoate + NADP(3-)  (cytosol)
   Genes: EMLEAOCG_04210
   Rhea 13493

10. Dihydroxy-acid dehydratase (2,3-dihydroxy-3-methylpentanoate), EC 4.2.1.9
   (2R,3R)-2,3-dihydroxy-3-methylpentanoate -> (S)-3-methyl-2-oxovalerate + H2O  (cytosol)
   Genes: EMLEAOCG_04213
   Rhea 27694

11. ketol-acid reductoisomerase (2,3-dihydroxy-3-methylbutanoate), EC 1.1.1.383, 1.1.1.86
   (R)-2,3-dihydroxy-3-methylbutanoate + NADP(3-) <-> (2S)-2-hydroxy-2-methyl-3-oxobutanoate + hydron + NADPH(4-)  (cytosol)
   Genes: EMLEAOCG_04210
   Rhea 22068

12. acetolactate synthase, EC 2.2.1.6
   hydron + 2 pyruvate -> (2S)-2-hydroxy-2-methyl-3-oxobutanoate + CO2  (cytosol)
   Genes: (EMLEAOCG_03424 and EMLEAOCG_03423) or (EMLEAOCG_04320 and EMLEAOCG_04319)
   Rhea 25249

13. Valine-pyruvate aminotransferase, EC 2.6.1.66
   3-methyl-2-oxobutanoate + L-alanine <-> pyruvate + L-valine zwitterion  (cytosol)
   Genes: EMLEAOCG_04464
   Rhea 22912

14. dihydroxy-acid dehydratase (2,3-dihydroxy-3-methylbutanoate), EC 4.2.1.9
   (R)-2,3-dihydroxy-3-methylbutanoate -> 3-methyl-2-oxobutanoate + H2O  (cytosol)
   Genes: EMLEAOCG_04213
   Rhea 24809

15. 3-isopropylmalate dehydratase, EC 4.2.1.33
   (2R,3S)-3-isopropylmalate(2-) <-> 2-isopropylmaleate(2-) + H2O  (cytosol)
   Genes: EMLEAOCG_03429 and EMLEAOCG_03428
   Rhea 10676

16. L-threonine deaminase, EC 4.3.1.19
   L-threonine zwitterion -> 2-oxobutanoate + ammonium  (cytosol)
   Genes: EMLEAOCG_04212 or EMLEAOCG_04947
   Rhea 22108

Subsystem: Valine, Leucine, and Isoleucine Metabolism